Thiamine metabolism in an organism or community that the file does not name
Subsystem of bin27.fa_assembly.RAST.mdl (vicru93/Community-scale-metabolic-modelling-in-AD), a genome-scale metabolic model of an organism or community that the file does not name. It holds 5 reactions and 10 genes.
The model file names no subsystems; reactions are grouped by the subsystem or pathway that their identifiers have in BiGG, VMH, KEGG or MetaCyc, so a group may be only a fragment of its pathway.

1. 1-Deoxy-D-xylulose-5-phosphate pyruvate-lyase (carboxylating) (rxn03909_c0), EC 2.2.1.7
   Pyruvate + H+ + Glyceraldehyde3-phosphate -> CO2 + 1-deoxy-D-xylulose5-phosphate  (cytosol)
   Genes: bin27.fa_assembly.RAST.CDS.1095_mRNA and bin27.fa_assembly.RAST.CDS.1095

2. ATP:4-methyl-5-(2-hydroxyethyl)-thiazole 2-phosphotransferase (rxn03075_c0), EC 2.7.1.50
   ATP + 4-Methyl-5--2-hydroxyethyl-thiazole -> ADP + H+ + 4-Methyl-5--2-phosphoethyl-thiazole  (cytosol)
   Genes: bin27.fa_assembly.RAST.CDS.2194_mRNA and bin27.fa_assembly.RAST.CDS.2194

3. 2-methyl-4-amino-5-hydroxymethylpyrimidine-diphosphate:4-methyl-5-(2-phosphoethyl)-thiazole 2-methyl-4-aminopyridine-5-methenyltransferase (rxn02305_c0), EC 2.5.1.3
   4-Methyl-5--2-phosphoethyl-thiazole + 4-Amino-2-methyl-5-diphosphomethylpyrimidine -> PPi + Thiamine phosphate  (cytosol)
   Genes: bin27.fa_assembly.RAST.CDS.2617_mRNA and bin27.fa_assembly.RAST.CDS.2617

4. thiamine-phosphate diphosphorylase (rxn23042_c0), EC 2.5.1.3
   2 H+ + 4-Amino-2-methyl-5-diphosphomethylpyrimidine + 2-(2-Carboxy-4-methylthiazol-5-yl)ethyl phosphate -> CO2 + PPi + Thiamine phosphate  (cytosol)
   Genes: bin27.fa_assembly.RAST.CDS.2617_mRNA and bin27.fa_assembly.RAST.CDS.2617

5. thiC (gene name) (rxn20643_c0), EC 4.1.99.17
   S-Adenosyl-L-methionine + AIR -> Formate + L-Methionine + H+ + CO + 4-Amino-5-phosphomethyl-2-methylpyrimidine + 5'-Deoxyadenosine  (cytosol)
   Genes: bin27.fa_assembly.RAST.CDS.2448_mRNA and bin27.fa_assembly.RAST.CDS.18_mRNA and bin27.fa_assembly.RAST.CDS.2448 and bin27.fa_assembly.RAST.CDS.18

Genes: bin27.fa_assembly.RAST.CDS.2617_mRNA, bin27.fa_assembly.RAST.CDS.2617, bin27.fa_assembly.RAST.CDS.1095_mRNA, bin27.fa_assembly.RAST.CDS.1095, bin27.fa_assembly.RAST.CDS.2194_mRNA, bin27.fa_assembly.RAST.CDS.2194, bin27.fa_assembly.RAST.CDS.2448_mRNA, bin27.fa_assembly.RAST.CDS.18_mRNA, bin27.fa_assembly.RAST.CDS.2448, bin27.fa_assembly.RAST.CDS.18